A KEGG organism pathway
Organism: Streptococcus anginosus C238 (Prokaryotes > Bacteria > Bacilli > Streptococcus)
The steps and any description are KEGG's general ones. This genome's genes are matched to them by orthology.

## Reactions
- Phosphatidate => CDP-diacylglycerol. CTP + Phosphatidate <=> Diphosphate + CDP-diacylglycerol (R01799, EC 2.7.7.41). Catalysed by phosphatidate cytidylyltransferase: cdsA (SANR_0248).
- 1,2-Diacyl-sn-glycerol => Phosphatidate. ATP + 1,2-Diacyl-sn-glycerol <=> ADP + Phosphatidate (R02240, EC 2.7.1.107). Catalysed by diacylglycerol kinase (ATP): SANR_0960.
- sn-Glycero-3-phosphocholine => sn-Glycerol 3-phosphate + Choline. sn-Glycero-3-phosphocholine + H2O <=> Choline + sn-Glycerol 3-phosphate (R01030, EC 3.1.4.46). Catalysed by glycerophosphoryl diester phosphodiesterase: SANR_0174.
- sn-Glycerol 3-phosphate <=> Glycerone phosphate. sn-Glycerol 3-phosphate + NAD+ <=> Glycerone phosphate + NADH + H+ (R00842, EC 1.1.1.94). Catalysed by glycerol-3-phosphate dehydrogenase (NAD(P)+): gpsA (SANR_1885).
- 1-Acyl-sn-glycerol 3-phosphate => Phosphatidate. Phosphatidate + CoA <=> 1-Acyl-sn-glycerol 3-phosphate + Acyl-CoA (R02241, EC 2.3.1.51). Catalysed by 1-acyl-sn-glycerol-3-phosphate acyltransferase: SANR_1484.
- sn-Glycerol 3-phosphate <=> Glycerone phosphate. sn-Glycerol 3-phosphate + NADP+ <=> Glycerone phosphate + NADPH + H+ (R00844, EC 1.1.1.94). Catalysed by glycerol-3-phosphate dehydrogenase (NAD(P)+): gpsA.
- sn-Glycerol 3-phosphate => 1-Acyl-sn-glycerol 3-phosphate. Acyl phosphate + sn-Glycerol 3-phosphate <=> 1-Acyl-sn-glycerol 3-phosphate + Orthophosphate (R12241, EC 2.3.1.275). Catalysed by acyl phosphate:glycerol-3-phosphate acyltransferase: SANR_1065.
- sn-Glycero-3-phosphoethanolamine => Ethanolamine + sn-Glycerol 3-phosphate. sn-Glycero-3-phosphoethanolamine + H2O <=> Ethanolamine + sn-Glycerol 3-phosphate (R01470, EC 3.1.4.46). Catalysed by glycerophosphoryl diester phosphodiesterase: SANR_0174.
- CDP-diacylglycerol => Phosphatidylglycerophosphate. CDP-diacylglycerol + sn-Glycerol 3-phosphate <=> CMP + Phosphatidylglycerophosphate (R01801, EC 2.7.8.5). Catalysed by CDP-diacylglycerol---glycerol-3-phosphate 3-phosphatidyltransferase: pgsA (SANR_2106).
- Phosphatidylglycerol => Cardiolipin. 2 Phosphatidylglycerol <=> Cardiolipin + Glycerol (R07390, EC 2.7.8.-). Catalysed by cardiolipin synthase A/B: cls (SANR_2006).

The pathway described above: Glycerophospholipid metabolism - Streptococcus anginosus C238
KEGG pathway sanc00564
Class: Metabolism > Lipid metabolism
